Gut microbiome atlas model msp_0800: Nicotinate and nicotinamide metabolism
Organism: Eggerthella sp. 51 9 & CAG:209 (metagenomic species pangenome msp_0800)
16 reactions.
The model file names no subsystems; reactions are grouped by the subsystem or pathway that their identifiers have in BiGG, VMH, KEGG or MetaCyc, so a group may be only a fragment of its pathway.

reaction | equation | compartment | EC | gene rule | PMID
rxn00076: NAD+ phosphohydrolase | H2O + NAD → AMP + Nicotinamide ribonucleotide | cytosol | 3.6.1.22, 3.6.1.9 | - | -
rxn00105: ATP:nicotinamide-nucleotide adenylyltransferase | ATP + Nicotinamide ribonucleotide ⇌ NAD + PPi | cytosol | 2.7.7.1, 2.7.7.18 | - | -
rxn01669: Nicotinamide-D-ribonucleotide amidohydrolase | H2O + Nicotinamide ribonucleotide → NH3 + Nicotinate ribonucleotide | cytosol | 3.5.1.42 | - | -
rxn01265: Nicotinate D-ribonucleotide:pyrophosphate phosphoribosyltransferase | PPi + Nicotinate ribonucleotide ⇌ H+ + PRPP + Niacin | cytosol | 2.4.2.11 | - | -
rxn02402: Nicotinate-nucleotide:pyrophosphate phosphoribosyltransferase | CO2 + PPi + Nicotinate ribonucleotide ⇌ 2 H+ + PRPP + Quinolinate | cytosol | 2.4.2.19 | - | -
rxn01647: Nicotinate D-ribonucleoside:orthophosphate ribosyltransferase | Phosphate + Nicotinate D-ribonucleoside ⇌ Niacin + Ribose 1-phosphate | cytosol | 2.4.2.1 | - | -
rxn01646: N-Ribosylnicotinamide:orthophosphate ribosyltransferase | Phosphate + N-Ribosylnicotinamide ⇌ Nicotinamide + Ribose 1-phosphate | cytosol | 2.4.2.1 | - | -
rxn02155: ATP:nicotinamide-nucleotide adenylyltransferase | ATP + Nicotinate ribonucleotide ⇌ PPi + Deamido-NAD | cytosol | 2.7.7.1, 2.7.7.18 | - | -
rxn00190: Deamido-NAD+:L-glutamine amido-ligase (AMP-forming) | H2O + ATP + L-Glutamine + Deamido-NAD → NAD + PPi + AMP + L-Glutamate | cytosol | 6.3.5.1 | - | -
rxn02154: Deamino-NAD+ nucleotidohydrolase | H2O + Deamido-NAD → AMP + Nicotinate ribonucleotide | cytosol | 3.6.1.9, 3.6.1.22 | - | -
rxn02400: Nicotinate D-ribonucleotide phosphohydrolase | H2O + Nicotinate ribonucleotide → Phosphate + H+ + Nicotinate D-ribonucleoside | cytosol | 3.1.3.5 | - | -
rxn01670: Nicotinamide ribonucleotide phosphohydrolase | H2O + Nicotinamide ribonucleotide → Phosphate + H+ + N-Ribosylnicotinamide | cytosol | 3.1.3.5 | - | -
rxn00077: ATP:NAD+ 2'-phosphotransferase | ATP + NAD → NADP + ADP | cytosol | 2.7.1.23 | - | -
rxn00338: L-aspartate oxidase | O2 + L-Aspartate → H2O2 + H+ + Iminoaspartate | cytosol | 1.4.3.16 | - | -
rxn02988: quinolinate synthase | Glycerone-phosphate + Iminoaspartate → 2 H2O + Phosphate + H+ + Quinolinate | cytosol | 2.5.1.72 | - | -
rxn02202: 2,3-Dimethylmalate hydro-lyase | 2,3-Dimethylmalate ⇌ H2O + Dimethylmaleic acid | cytosol | 4.2.1.85 | - | -